blankName (saracardoso/Metabolic_Models): Steroid metabolism
Organism: Homo sapiens
73 reactions and 92 genes.

1. MAR01644, EC 4.2.1.107
   3alpha,7alpha,12alpha-trihydroxy-5beta-cholest-24-enoyl-CoA + H2O -> (24R,25R)3alpha,7alpha,12alpha,24-tetrahydroxy-5beta-cholestanoyl-CoA  (mitochondria)
   Genes: ACAA1 and EHHADH and HSD17B4
   Evidence: PMID 10709654

2. MAR01651, EC 1.1.1.35, 1.1.1.211
   (24R,25R)3alpha,7alpha,12alpha,24-tetrahydroxy-5beta-cholestanoyl-CoA + NAD+ <-> 3alpha,7alpha,12alpha-trihydroxy-5beta-24-oxocholestanoyl-CoA + H+ + NADH  (mitochondria)
   Genes: HSD17B10 and HADHA and HADH
   Evidence: PMID 10709654

3. MAR01920, EC 3.1.6.2
   cholesterol-sulfate + H2O -> cholesterol + H+ + sulfate  (cytosol)
   Genes: STS
   Evidence: PMID 1606923, 10049998 Closed in the default model.

4. MAR01924
   cholesterol + STAR -> cholesterol-STAR  (cytosol)
   Genes: STARD7 or STARD8 or STARD13 or STAR or STARD9 or STARD4 or STARD5 or STARD6 or STARD10
   Evidence: PMID 15897605 Closed in the default model.

5. MAR01926
   cholesterol-STAR -> cholesterol + STAR  (mitochondria)
   Evidence: PMID 16973755 Closed in the default model.

6. MAR01927, EC 1.14.13.-
   cholesterol + H+ + NADPH + O2 -> 22beta-hydroxycholesterol + H2O + NADP+  (mitochondria)
   Genes: COQ6 or CYP2E1 or CYP4V2
   Evidence: PMID 9578606, 3024157 Closed in the default model.

7. MAR01928, EC 1.14.15.16
   22beta-hydroxycholesterol + H+ + NADPH + O2 -> 20alpha,22beta dihydroxycholesterol + H2O + NADP+  (mitochondria)
   Genes: CYP11A1
   Evidence: PMID 3024157, 9578606 Closed in the default model.

8. MAR01929, EC 1.14.15.16
   20alpha,22beta dihydroxycholesterol + H+ + NADPH + O2 -> 2 H2O + isocaproic-aldehyde + NADP+ + pregnenolone  (mitochondria)
   Genes: CYP11A1
   Evidence: PMID 9578606, 3024157 Closed in the default model.

9. MAR07935, EC 1.14.15.6
   cholesterol + H+ + NADPH + 2 O2 -> 2 H2O + isocaproic-aldehyde + NADP+ + pregnenolone  (mitochondria)
   Genes: CYP11A1

10. Formation of 21-hydroxypregnenolone, EC 1.14.99.10
   H+ + NADPH + O2 + pregnenolone -> 21-hydroxypregnenolone + H2O + NADP+  (cytosol)
   Genes: CYP21A2 Closed in the default model.

11. Formation of 11-deoxycorticosterone, EC 1.1.1.145, 5.3.3.1
   21-hydroxypregnenolone + NAD+ -> 11-deoxycorticosterone + H+ + NADH  (cytosol)
   Genes: HSD3B1 or HSD3B2 Closed in the default model.

12. MAR01948, EC 1.14.99.10
   17alpha-hydroxypregnenolone + H+ + NADPH + O2 -> 17alpha,21-dihydroxypregnenolone + H2O + NADP+  (cytosol)
   Genes: CYP21A2 Closed in the default model.

13. MAR01949, EC 1.1.1.145, 5.3.3.1
   17alpha,21-dihydroxypregnenolone + NAD+ -> 11-deoxycortisol + H+ + NADH  (cytosol)
   Genes: HSD3B1 or HSD3B2 Closed in the default model.

14. MAR01990, EC 1.14.99.10
   cortisol + H2O + NADP+ -> 21-deoxycortisol + H+ + NADPH + O2  (cytosol)
   Genes: CYP21A2 Closed in the default model.

15. MAR01991, EC 1.14.99.9
   21-deoxycortisol + H2O + NADP+ -> 11beta-hydroxyprogesterone + H+ + NADPH + O2  (cytosol)
   Genes: CYP17A1 Closed in the default model.

16. MAR01992, EC 1.14.99.10
   11beta-hydroxyprogesterone + H+ + NADPH + O2 -> corticosterone + H2O + NADP+  (cytosol)
   Genes: CYP21A2

17. MAR02003, EC 1.1.1.213
   3alpha-hydroxy-5alpha-pregnan-20-one + NADP+ -> 5alpha-pregnane-3,20-dione + H+ + NADPH  (cytosol)
   Genes: AKR1C2 or AKR1C1 or AKR1C3 or AKR1C4 Closed in the default model.

18. MAR02002, EC 1.3.1.30
   5alpha-pregnane-3,20-dione + NADP+ <-> H+ + NADPH + progesterone  (cytosol)
   Genes: SRD5A3 or SRD5A1 or SRD5A2

19. MAR01993, EC 1.14.15.4
   H+ + NADPH + O2 + progesterone -> 11beta-hydroxyprogesterone + H2O + NADP+  (cytosol)
   Genes: CYP11B1 or CYP11B2

20. MAR02007, EC 1.14.99.10
   H+ + NADPH + O2 + progesterone -> 11-deoxycorticosterone + H2O + NADP+  (cytosol)
   Genes: CYP21A2
   Evidence: PMID 3487786, 3038528

21. MAR07976
   H+ + NADPH + progesterone -> 20alpha-hydroxy-4-pregnen-3-one + NADP+  (cytosol)
   Genes: AKR1C1

22. MAR10066
   20alpha-hydroxy-4-pregnen-3-one + NAD+ -> H+ + NADH + progesterone  (cytosol)
   Genes: AKR1C1
   Evidence: PMID 11013348, 6935192, 10557352, 8172618 Closed in the default model.

23. MAR02004, EC 1.1.1.50
   5alpha-pregnane-3,20-dione + H+ + NADH <-> allopregnanolone + NAD+  (cytosol)
   Genes: AKR1C4
   Evidence: PMID 12416991

24. MAR02005, EC 1.14.99.10
   allopregnanolone + H+ + NADH + O2 -> 21-hydroxyallopregnanolone + H2O + NAD+  (cytosol)
   Genes: CYP21A2
   Evidence: PMID 12376740

25. MAR02009, EC 1.14.15.4
   11-deoxycorticosterone + H+ + NADPH + O2 -> corticosterone + H2O + NADP+  (mitochondria)
   Genes: CYP11B1 or CYP11B2
   Evidence: PMID 2592361, 1741400 Closed in the default model.

26. MAR02010, EC 1.14.15.5
   corticosterone + H+ + NADPH + O2 -> 18-hydroxycorticosterone + H2O + NADP+  (mitochondria)
   Genes: CYP11B2
   Evidence: PMID 2592361, 2256920 Closed in the default model.

27. MAR02011, EC 1.14.15.5
   18-hydroxycorticosterone + H+ + NADPH + O2 -> aldosterone + 2 H2O + NADP+  (mitochondria)
   Genes: CYP11B2
   Evidence: PMID 2592361, 2256920 Closed in the default model.

28. MAR04766, EC 2.4.1.17
   bilirubin + 2 UDP-glucuronate -> bilirubin-bisglucuronoside + 2 UDP  (endoplasmic reticulum)
   Genes: UGT2B10 or UGT2A3 or UGT2B28 or UGT3A1 or UGT2B4 or UGT1A6 or UGT3A2 or UGT2B7 or UGT2A1 or UGT2B15 or UGT2B17 or UGT2B11 or UGT1A5 or UGT1A9 or UGT1A1 or UGT1A8 or UGT1A10 or UGT1A3 or UGT1A7 or UGT1A4
   Evidence: PMID 10575553, 12920162, 16399341 Closed in the default model.

29. MAR06795, EC 1.11.1.8
   2 3,5-diiodo-L-tyrosine + H2O2 -> dehydroalanine + 2 H2O + thyroxine  (cytosol)
   Genes: TPO Closed in the default model.

30. MAR06796, EC 1.11.1.8
   3,5-diiodo-L-tyrosine + 3-iodo-L-tyrosine + H2O2 -> dehydroalanine + 2 H2O + triiodothyronine  (cytosol)
   Genes: TPO Closed in the default model.

31. MAR07930, EC 5.3.3.1
   NAD+ + pregnenolone -> H+ + NADH + progesterone  (cytosol)
   Genes: HSD3B1 or HSD3B2 Closed in the default model.

32. MAR07934, EC 1.14.15.5
   11-deoxycorticosterone + H+ + NADPH + 2 O2 -> aldosterone + 2 H2O + NADP+  (mitochondria)
   Genes: CYP11B2

33. MAR07936, EC 1.14.99.9
   17alpha-hydroxypregnenolone + H+ + NADPH + 0.5 O2 -> acetaldehyde + dehydroepiandrosterone + H2O + NADP+  (endoplasmic reticulum)
   Genes: CYP17A1 Closed in the default model.

34. MAR07954, EC 5.3.3.1
   dehydroepiandrosterone + NAD+ -> 4-androstene-3,17-dione + H+ + NADH  (endoplasmic reticulum)
   Genes: HSD3B1 or HSD3B2 Closed in the default model.

35. MAR07940
   4-androstene-3,17-dione + NADPH + 2 O2 -> estrone + formate + 2 H2O + NADP+  (endoplasmic reticulum)
   Genes: CYP3A43 or CYP2D6 or CYP3A5 or CYP2C18 or CYP2E1 or CYP2J2 or CYP19A1 or CYP1B1 or CYP2C9 or CYP2C8 or CYP1A1 or CYP1A2 or CYP4B1 or CYP2U1 or CYP3A4 or CYP3A7 or CYP2S1 or CYP4F11 or CYP4Z1 or CYP4F12 or CYP4X1 or CYP4F8 or CYP2B6 or CYP2F1 or CYP2A13 or CYP2A7 or CYP2A6 or CYP3A7-CYP3A51P Closed in the default model.

36. MAR07962, EC 2.4.1.17
   estrone + UDP-glucuronate -> estrone-glucuronide + UDP  (endoplasmic reticulum)
   Genes: UGT1A1 or UGT1A8 or UGT1A10 Closed in the default model.

37. MAR07968, EC 1.1.1.62, 1.1.1.64
   estrone + H+ + NADH -> estradiol-17beta + NAD+  (endoplasmic reticulum)
   Genes: HSD17B6 or HSD17B2 or HSD17B1 or HSD17B7 or HSD17B12 or HSD17B11 or HSD17B8 Closed in the default model.

38. MAR07648, EC 2.4.1.17
   estradiol-17beta + UDP-glucuronate -> estradiol-17beta 3-glucuronide + UDP  (endoplasmic reticulum)
   Genes: UGT2B10 or UGT2A3 or UGT2B28 or UGT3A1 or UGT2B4 or UGT1A6 or UGT3A2 or UGT2B7 or UGT2A1 or UGT2B15 or UGT2B17 or UGT2B11 or UGT1A5 or UGT1A9 or UGT1A1 or UGT1A8 or UGT1A10 or UGT1A3 or UGT1A7 or UGT1A4

39. ESTRr
   estradiol-17beta + H+ + NADPH + O2 -> estriol + H2O + NADP+  (endoplasmic reticulum)

40. MAR07984, EC 2.4.1.17
   estriol + UDP-glucuronate -> 16-glucuronide-estriol + UDP  (endoplasmic reticulum)
   Genes: UGT2B28 or UGT2B4 or UGT1A1 or UGT1A8 or UGT1A10 Closed in the default model.

41. MAR02041, EC 1.1.1.62, 1.1.1.64
   estrone [endoplasmic reticulum] + H+ [cytosol] + NADPH [endoplasmic reticulum] -> estradiol-17beta [endoplasmic reticulum] + NADP+ [endoplasmic reticulum]
   Genes: HSD17B6 or HSD17B2 or HSD17B1 or HSD17B7 or HSD17B12 or HSD17B11 or HSD17B8
   Evidence: PMID 19027824 Closed in the default model.

42. Testicular 17-Beta-Hydroxysteroid Dehydrogenase, EC 1.1.1.62
   estrone + H+ + NADPH -> estradiol-17beta + NADP+  (endoplasmic reticulum)
   Genes: HSD17B7
   Evidence: PMID 12732193

43. MAR07955, EC 1.1.1.239
   4-androstene-3,17-dione + H+ + NADH -> NAD+ + testosterone  (endoplasmic reticulum)
   Genes: HSD17B6 or HSD17B2 or HSD17B8 Closed in the default model.

44. MAR07941
   NADPH + 2 O2 + testosterone -> estradiol-17beta + formate + 2 H2O + NADP+  (endoplasmic reticulum)
   Genes: CYP3A43 or CYP2D6 or CYP3A5 or CYP2C18 or CYP2E1 or CYP2J2 or CYP19A1 or CYP1B1 or CYP2C9 or CYP2C8 or CYP1A1 or CYP1A2 or CYP4B1 or CYP2U1 or CYP3A4 or CYP3A7 or CYP2S1 or CYP4F11 or CYP4Z1 or CYP4F12 or CYP4X1 or CYP4F8 or CYP2B6 or CYP2F1 or CYP2A13 or CYP2A7 or CYP2A6 or CYP3A7-CYP3A51P Closed in the default model.

45. MAR07957, EC 1.14.14.1
   H+ + NADPH + O2 + testosterone -> 19-hydroxytestosterone + H2O + NADP+  (endoplasmic reticulum)
   Genes: CYP3A43 or CYP2D6 or CYP3A5 or CYP2C18 or CYP2E1 or CYP2J2 or CYP19A1 or CYP1B1 or CYP2C9 or CYP2C8 or CYP1A1 or CYP1A2 or CYP4B1 or CYP2U1 or CYP3A4 or CYP3A7 or CYP2C19 or CYP2S1 or CYP4F11 or CYP4Z1 or CYP4F12 or CYP4X1 or CYP4F8 or CYP2B6 or CYP2F1 or CYP2A13 or CYP2A7 or CYP2A6 or CYP3A7-CYP3A51P Closed in the default model.

46. MAR07958, EC 1.14.14.1
   H+ + NADPH + O2 + testosterone -> 6beta-hydroxytestosterone + H2O + NADP+  (endoplasmic reticulum)
   Genes: CYP3A7 or CYP3A7-CYP3A51P Closed in the default model.

47. MAR07959, EC 2.4.1.17
   testosterone + UDP-glucuronate -> testosterone glucuronide + UDP  (endoplasmic reticulum)
   Genes: UGT2B28 or UGT2B7 or UGT2B17 or UGT1A1 or UGT1A8 or UGT1A10 Closed in the default model.

48. MAR07939, EC 5.3.3.1
   17alpha-hydroxypregnenolone + NAD+ -> 17alpha-hydroxyprogesterone + H+ + NADH  (endoplasmic reticulum)
   Genes: HSD3B1 or HSD3B2 Closed in the default model.

49. MAR07928, EC 1.14.99.10
   17alpha-hydroxyprogesterone + H+ + NADPH + O2 -> 11-deoxycortisol + H2O + NADP+  (endoplasmic reticulum)
   Genes: CYP21A2

50. MAR07938, EC 1.14.99.9
   17alpha-hydroxyprogesterone + H+ + NADPH + 0.5 O2 -> 4-androstene-3,17-dione + acetaldehyde + H2O + NADP+  (endoplasmic reticulum)
   Genes: CYP17A1 Closed in the default model.

51. MAR07942, EC 1.1.1.146
   cortisone + H+ + NADPH -> cortisol + NADP+  (endoplasmic reticulum)
   Genes: HSD11B1 Closed in the default model.

52. RE2768R, EC 2.3.1.65
   cortisol + H+ + NADPH -> 11beta-hydroxyandrost-4-ene-3,17-dione + acetaldehyde + H2O + NADP+  (endoplasmic reticulum)
   Genes: CYP17A1
   Evidence: PMID 10049998

53. MAR07943, EC 1.1.1.-
   cortisone + H+ + NADH -> cortisol + NAD+  (endoplasmic reticulum)
   Genes: HSD11B2 Closed in the default model.

54. MAR07945, EC 3.1.6.2
   estrone 3-sulfate + H2O -> estrone + H+ + sulfate  (endoplasmic reticulum)
   Genes: STS Closed in the default model.

55. MAR07948, EC 3.1.6.2
   H2O + pregnenolone sulfate -> H+ + pregnenolone + sulfate  (endoplasmic reticulum)
   Genes: STS Closed in the default model.

56. MAR07931, EC 5.3.3.1
   NAD+ + pregnenolone -> H+ + NADH + progesterone  (endoplasmic reticulum)
   Genes: HSD3B1 or HSD3B2 Closed in the default model.

57. MAR07932, EC 1.14.99.10
   H+ + NADPH + O2 + progesterone -> 11-deoxycorticosterone + H2O + NADP+  (endoplasmic reticulum)
   Genes: CYP21A2 Closed in the default model.

58. MAR07937, EC 1.14.99.9
   H+ + NADPH + O2 + progesterone -> 17alpha-hydroxyprogesterone + H2O + NADP+  (endoplasmic reticulum)
   Genes: CYP17A1 Closed in the default model.

59. MAR07950, EC 3.1.6.2
   cholesterol-sulfate + H2O -> cholesterol + H+ + sulfate  (endoplasmic reticulum)
   Genes: STS Closed in the default model.

60. MAR07952, EC 3.1.6.2
   dehydroepiandrosterone sulfate + H2O -> dehydroepiandrosterone + H+ + sulfate  (endoplasmic reticulum)
   Genes: STS Closed in the default model.

61. MAR07965, EC 2.4.1.17
   androsterone + UDP-glucuronate -> androsterone-glucuronide + UDP  (endoplasmic reticulum)
   Genes: UGT2B28 or UGT2B7 or UGT2B17 or UGT1A1 or UGT1A8 or UGT1A10

62. MAR07970, EC 1.1.1.270
   androsterone + H+ + NADPH + 1.5 O2 -> 16alpha-hydroxydehydroepiandrosterone + 2 H2O + NADP+  (endoplasmic reticulum)
   Genes: HSD17B7

63. MAR07971, EC 5.3.3.1
   16alpha-hydroxydehydroepiandrosterone + H+ + NADH -> 5alpha-androstane-3,17-dione + H2O + NAD+  (endoplasmic reticulum)
   Genes: HSD3B1 or HSD3B2 Closed in the default model.

64. MAR07972, EC 5.3.3.1
   16alpha-hydroxydehydroepiandrosterone + H+ + NADPH -> 5alpha-androstane-3,17-dione + H2O + NADP+  (endoplasmic reticulum)
   Genes: HSD3B1 or HSD3B2 Closed in the default model.

65. MAR07973, EC 5.3.3.1
   17alpha-hydroxypregnenolone + NAD+ -> 17alpha-hydroxyprogesterone + H+ + NADH  (cytosol)
   Genes: HSD3B1 or HSD3B2 Closed in the default model.

66. MAR01989, EC 1.14.15.4
   17alpha-hydroxyprogesterone + H+ + NADPH + O2 -> 21-deoxycortisol + H2O + NADP+  (cytosol)
   Genes: CYP11B1 or CYP11B2 Closed in the default model.

67. MAR07974, EC 2.8.2.14
   5-alpha-dihydrotestosterone + PAPS -> 5alpha-dihydrotestosterone-sulfate + H+ + PAP  (cytosol)
   Genes: SULT2A1 Closed in the default model.

68. MAR07978, EC 2.8.2.14
   PAPS + testosterone -> H+ + PAP + testosterone sulfate  (cytosol)
   Genes: SULT2A1 Closed in the default model.

69. MAR07980, EC 2.4.1.17
   etiocholanolone + UDP-glucuronate -> etiocholan-3alpha-ol-17-one 3-glucuronide + UDP  (endoplasmic reticulum)
   Genes: UGT1A1 or UGT1A8 or UGT1A10

70. MAR07987, EC 2.4.1.17
   5-alpha-dihydrotestosterone + UDP-glucuronate -> 5alpha-dihydrotestosterone-glucuronide + UDP  (endoplasmic reticulum)
   Genes: UGT2B28 or UGT2B4 or UGT1A1 or UGT1A8 or UGT1A10 Closed in the default model.

71. UDP-Glucuronosyltransferase 1-10 Precursor, Microsomal, EC 2.4.1.17
   bilirubin + UDP-glucuronate <-> bilirubin-monoglucuronoside + UDP  (endoplasmic reticulum)
   Genes: UGT1A8
   Evidence: PMID 7945246

72. Hydroxylation of Androst-4-Ene-3, 17-Dione, EC 1.14.14.1
   4-androstene-3,17-dione + H+ + NADPH + O2 -> H2O + NADP+ + 19-Hydroxyandrost-4-Ene-3,17-Dione  (cytosol)
   Genes: CYP2D6
   Evidence: PMID 21962087 Closed in the default model.

73. ESTR2r, EC 6.2.1.2
   16alpha-hydroxyestrone + H+ + NADH -> estriol + NAD+  (endoplasmic reticulum) Closed in the default model.